E_rectale_ATCC33656 (cumbof/muODE): PWY-8140
Organism: an organism or community that the file does not name
5 reactions and 2 genes.

- L-Glutamine <=> D-Glutamine in the cytosol. glutamine racemase (EC 5.1.1.10, 5.1.1.1), encoded by NC_012781_1_1737 or NC_012781_1_2060.
- L-Serine <=> D-Serine in the cytosol. serine racemase (EC 5.1.1.10, 5.1.1.1), encoded by NC_012781_1_1737 or NC_012781_1_2060.
- Ornithine <=> D-Ornithine in the cytosol. ornithine racemase (EC 5.1.1.10, 5.1.1.1), encoded by NC_012781_1_1737 or NC_012781_1_2060.
- L-Cysteine <=> D-Cysteine in the cytosol. 2-Amino-3-mercaptopropionic acid racemase (EC 5.1.1.10, 5.1.1.1), encoded by NC_012781_1_1737 or NC_012781_1_2060.
- L-Amino acid <=> D-Amino acid in the cytosol. amino-acid racemase (EC 5.1.1.10, 5.1.1.1), encoded by NC_012781_1_1737 or NC_012781_1_2060.

Genes: NC_012781_1_1737, NC_012781_1_2060